AGORA2 Salmonella enterica subsp enterica serovar Typhimurium str SL1344: NAD metabolism
Organism: Salmonella enterica subsp enterica serovar Typhimurium str SL1344
19 reactions and 30 genes.

reaction | equation | compartment | EC | gene rule | PMID
L-aspartate oxidase | L-aspartate + H2O + O2 → Hydrogen peroxide + Ammonium + Oxaloacetate | cytosol | 1.4.3.16 | SL1344_RS13565 or WP_000989177.1 | -
L-aspartate oxidase | L-aspartate + Fumarate → H+ + Iminoaspartate + Succinate | cytosol | 1.4.3.16 | - | -
quinolinate synthase | Dihydroxyacetone phosphate + Iminoaspartate → 2 H2O + phosphate + quinolinate(2-) | cytosol | 4.1.99.- | 216597.6.819.peg | -
Nicotinate-Nucleotide Diphosphorylase (Carboxylating) | 2 H+ + 5-Phospho-alpha-D-ribose 1-diphosphate + quinolinate(2-) → CO2 + Nicotinate D-ribonucleotide + Diphosphate | cytosol | 2.4.2.19 | 216597.6.161.peg | -
Nicotinate-Nucleotide Adenylyltransferase | ATP + H+ + Nicotinate D-ribonucleotide → Deamino-NAD+ + Diphosphate | cytosol | 2.7.7.1, 2.7.7.18 | 216597.6.706.peg | -
NAD synthase (nh3) | ATP + Deamino-NAD+ + Ammonium → AMP + H+ + NAD+ + Diphosphate | cytosol | 6.3.1.5, 6.3.5.1 | 216597.6.1393.peg | -
NAD Synthase (Glutamine-Hydrolysing) | ATP + Deamino-NAD+ + L-glutamine + H2O → AMP + L-glutamate + H+ + NAD+ + Diphosphate | cytosol | 6.3.5.1 | WP_000970045.1 | -
Nicotinate-nucleotide dimethylbenzimidazole phosphoribosyltransferase | 5,6-Dimethylbenzimidazole + Nicotinate D-ribonucleotide → N1-(5-Phospho-alpha-D-ribosyl)-5,6-dimethylbenzimidazole + H+ + Nicotinate | cytosol | 2.4.2.21 | WP_001193983.1 or SL1344_RS10380 | -
NAPRTase | H+ + Nicotinate + 5-Phospho-alpha-D-ribose 1-diphosphate → Nicotinate D-ribonucleotide + Diphosphate | cytosol | 2.4.2.11 | WP_000191399.1 or SL1344_RS04890 | -
Nicotinate D-Ribonucleotide Phosphohydrolase | H2O + Nicotinate D-ribonucleotide → Nicotinate D-ribonucleoside + phosphate | cytosol | 3.1.3.-, 3.1.3.5 | SL1344_RS00170 or SL1344_RS21090 or SL1344_RS02515 | -
nucleotide phosphatase | H+ + Nicotinate + alpha-D-Ribose 1-phosphate ⇌ Nicotinate D-ribonucleoside + phosphate | cytosol | 2.4.2.1 | SL1344_RS23445 or (WP_000224870.1 or WP_001119759.1) | -
L-aspartate oxidase | L-aspartate + O2 → Hydrogen peroxide + H+ + Iminoaspartate | cytosol | 1.4.3.16 | 216597.6.2898.peg | -
NAD Kinase | ATP + NAD+ → ADP + H+ + NADP+ | cytosol | 2.7.1.23 | SL1344_RS13830 or SL1344_RS25735 | -
NAD kinase (dTTP) | dTTP + NAD+ → dTDP + H+ + NADP+ | cytosol | 2.7.1.23 | SL1344_RS25735 or SL1344_RS13830 | -
nicotinamide-nucleotide adenylyltransferase | ATP + H+ + NMN → NAD+ + Diphosphate | cytosol | 2.7.7.1, 2.7.7.18 | SL1344_RS23495 or WP_001250067.1 or SL1344_RS03260 | -
NMN phosphatase | ADP + H+ + NMN → ATP + N-Ribosylnicotinamide | cytosol | 3.1.3.2 | SL1344_RS23495 or SL1344_RS00230 | -
Purine-Nucleoside Phosphorylase | phosphate + N-Ribosylnicotinamide ⇌ H+ + Nicotinamide + alpha-D-Ribose 1-phosphate | cytosol | 2.4.2.-, 2.4.2.1 | SL1344_RS23445 or (WP_000224870.1 or WP_001119759.1) | -
nicotinamidase | H2O + Nicotinamide → Nicotinate + Ammonium | cytosol | 3.5.1.19 | SL1344_RS06425 | -
NAD(P) transhydrogenase (B-specific) | NAD+ + NADPH ⇌ NADH + NADP+ | cytosol | 1.6.1.1 | (SL1344_RS21190 or WP_001120789.1) or SL1344_RS07350 or (SL1344_RS07355 or WP_000014056.1) | -